One subsystem of Th17_Cell_SpecificModel (HelikarLab/COMO), a genome-scale metabolic model of Homo sapiens: 18 reactions and 18 genes.

reaction | equation | compartment | EC | gene rule | PMID
Carbamoyl-Phosphate Synthase (Glutamine-Hydrolysing) | 2 ATP + L-Glutamine + H2O + Bicarbonate -> 2 ADP + Carbamoyl Phosphate + L-Glutamate + 2 H+ + Orthophosphate | cytoplasm | 6.3.5.5 | CAD | -
Aspartate Carbamoyltransferase (Reversible) | L-Aspartate + Carbamoyl Phosphate <-> N-Carbamoyl-L-Aspartate + H+ + Orthophosphate | cytoplasm | 2.1.3.2 | CAD | -
Dihydroorotase | (S)-Dihydroorotate + H2O <-> N-Carbamoyl-L-Aspartate + H+ | cytoplasm | 3.5.2.3 | CAD | -
CTP Synthase (Glutamine) | ATP + L-Glutamine + H2O + Uridine-5'-TrIphosphate -> ADP + Cytidine-5'-Triphosphate + L-Glutamate + 2 H+ + Orthophosphate | cytoplasm | 6.3.4.2 | CTPS1 or CTPS2 | -
Dihydoorotic Acid Dehydrogenase (Quinone 10) | (S)-Dihydroorotate [cytoplasm] + Ubiquinone-10 [mitochondrion] -> Orotate [cytoplasm] + Ubiquinol-10 [mitochondrion] | several | 1.3.3.1 | DHODH | 10727948
Orotate Phosphoribosyltransferase | Orotidine 5'-Phosphate + Diphosphate <-> Orotate + 5-Phospho-Alpha-D-Ribose 1-Diphosphate | cytoplasm | 2.4.2.10 | UMPS | -
Uracil Phosphoribosyltransferase | 5-Phospho-Alpha-D-Ribose 1-Diphosphate + Uracil -> Diphosphate + Uridine-5'-Monophosphate | cytoplasm | 2.4.2.9 | UPRT | -
DTMP Kinase in Mitochondria | ATP + Deoxythymidine-5'-Phosphate -> ADP + Deoxythymidine-5'-Diphosphate | mitochondrion | 2.7.4.12, 2.7.4.13, 2.7.4.9 | DTYMK | -
DTMP Kinase | Deoxyadenosine Triphosphate + Deoxythymidine-5'-Phosphate <-> Deoxyadenosine Diphosphate + Deoxythymidine-5'-Diphosphate | mitochondrion | 2.7.4.9 | - | -
HMR_4182 | Cytidine + GTP -> Cytidine 5'-Monophosphate + GDP + H+ | cytoplasm | 2.7.1.- | FAM20B or FN3KRP or NOL9 or FN3K or FGGY | -
DCTP Deaminase | Deoxycytidine-5'-Triphosphate + H2O + H+ -> Deoxyuridine-5'-Triphosphate + Ammonium | cytoplasm | 3.5.4.13 | - | -
Orotidine-5'-Phosphate Decarboxylase | H+ + Orotidine 5'-Phosphate -> CO2 + Uridine-5'-Monophosphate | cytoplasm | 4.1.1.23 | UMPS | -
Nucleoside-Diphosphate Kinase | Deoxyadenosine Triphosphate + Deoxythymidine-5'-Diphosphate <-> Deoxyadenosine Diphosphate + Deoxythymidine-5'-Triphosphate | cytoplasm | 2.7.4.6 | - | -
Pyruvate Kinase | Deoxythymidine-5'-Diphosphate + H+ + Phosphoenolpyruvate <-> Deoxythymidine-5'-Triphosphate + Pyruvate | cytoplasm | 2.7.1.40 | PKM | -
Nucleoside-Diphosphate Kinase | Deoxyadenosine Triphosphate + Deoxythymidine-5'-Diphosphate <-> Deoxyadenosine Diphosphate + Deoxythymidine-5'-Triphosphate | nucleus | 2.7.4.6 | NME1 or NME2 | -
Thymidine Kinase | Deoxyguanosine-5'-Triphosphate + Deoxyuridine <-> Deoxyguanosine-5'-Diphosphate + Deoxyuridine-5'-Monophosphate + H+ | cytoplasm | 2.7.1.21 | - | -
Uridine Kinase (ATP:Uridine) | ATP + Uridine -> ADP + H+ + Uridine-5'-Monophosphate | cytoplasm | 2.7.1.48 | UCK2 or UCK1 or UCKL1 | -
Urik3 | Iinosine-5'-Triphosphate + Uridine -> H+ + Inosine-5'-Diphosphate + Uridine-5'-Monophosphate | cytoplasm | 2.7.1.48 | - | -

Subsystem: Pyrimidine synthesis